Terpenoid backbone biosynthesis in Bifidobacterium bifidum
Subsystem of 1681.0 (lanl/friendlyNets), a genome-scale metabolic model of Bifidobacterium bifidum. It holds 13 reactions and 7 genes.
The model file names no subsystems; reactions are grouped by the subsystem or pathway that their identifiers have in BiGG, VMH, KEGG or MetaCyc, so a group may be only a fragment of its pathway.

- 2-C-methyl-D-erythritol4-phosphate + NADP <-> 1-deoxy-D-xylulose5-phosphate + NADPH + H+ in the cytosol. 1-Deoxy-D-xylulose-5-phosphate isomeroreductase (EC 1.1.1.267), encoded by WP_047271678.1.
- CTP + 2-C-methyl-D-erythritol4-phosphate -> PPi + 4--cytidine5-diphospho-2-C-methyl-D-erythritol in the cytosol. CTP: 2-C-Methyl-D-erythritol 4-phosphate cytidylyltransferase (EC 2.7.7.60), encoded by WP_053825217.1.
- 4--cytidine5-diphospho-2-C-methyl-D-erythritol + ATP -> ADP + H+ + 2-phospho-4--cytidine5-diphospho-2-C-methyl-D-erythritol in the cytosol. ATP:4-(Cytidine 5'-diphospho)-2-C-methyl-D-erythritol 2-phosphotransferase (EC 2.7.1.148), encoded by WP_172672986.1.
- 2-phospho-4--cytidine5-diphospho-2-C-methyl-D-erythritol <-> 2-C-methyl-D-erythritol2-4-cyclodiphosphate + CMP in the cytosol. 2-Phospho-4-(cytidine 5'-diphospho)-2-C-methyl-D-erythritol CMP-lyase (cyclizing) (EC 4.6.1.12), encoded by WP_003812710.1.
- 2 H+ + 2-C-methyl-D-erythritol2-4-cyclodiphosphate + 2 Reducedferredoxin -> H2O + 1-Hydroxy-2-methyl-2-butenyl 4-diphosphate + 2 Oxidizedferredoxin in the cytosol. (E)-4-hydroxy-3-methylbut-2-en-1-yl-diphosphate:oxidized ferredoxinoxidoreductase (hydrating) (EC 1.17.7.1), no gene assigned.
- 1-Hydroxy-2-methyl-2-butenyl 4-diphosphate + NADH + H+ -> DMAPP + H2O + NAD in the cytosol. 1-hydroxy-2-methyl-2-(E)-butenyl 4-diphosphate reductase (dmpp) (EC 1.17.1.2), encoded by WP_003821233.1.
- Isopentenyldiphosphate + DMAPP -> Geranyldiphosphate + PPi + H+ in the cytosol. Dimethylallyl-diphosphate:isopentenyl-diphosphate (EC 2.5.1.1), no gene assigned.
- Isopentenyldiphosphate + Geranyldiphosphate -> PPi + H+ + Farnesyldiphosphate in the cytosol. Geranyl-diphosphate:isopentenyl-diphosphate geranyltrans-transferase (EC 2.5.1.10), no gene assigned.
- Isopentenyldiphosphate + Farnesyldiphosphate -> Geranylgeranyl diphosphate + PPi + H+ in the cytosol. trans,trans-Farnesyl-diphosphate:isopentenyl-diphosphate farnesyltranstransferase (EC 2.5.1.29), encoded by WP_053825127.1.
- 4 Isopentenyldiphosphate + Farnesyldiphosphate -> 4 PPi + 4 H+ + all-trans-Heptaprenyl diphosphate in the cytosol. (2E,6E)-farnesyl-diphosphate:isopentenyl-diphosphate farnesyltranstransferase (adding 4 isopentenyl units) (EC 2.5.1.30), no gene assigned.
- NADPH + H+ + 1-Hydroxy-2-methyl-2-butenyl 4-diphosphate -> H2O + NADP + Isopentenyldiphosphate in the cytosol. isopentenyl-diphosphate:NAD(P)+ oxidoreductase (EC 1.17.1.2), encoded by WP_003821233.1.
- (2Z,6E)-Farnesyl diphosphate + 7 Isopentenyldiphosphate -> (2Z,6Z,10Z,14Z,18Z,22Z,26Z,30Z,34E)-Decaprenyl diphosphate + 7 PPi + 7 H+ in the cytosol. (2Z,6E)-farnesyl-diphosphate:isopentenyl-diphosphate farnesylcistransferase (adding 7 isopentenyl units) (EC 2.5.1.86), encoded by WP_013363214.1.
- 7 Isopentenyldiphosphate + trans,trans,cis-Geranylgeranyl diphosphate -> 7 PPi + 7 H+ + Bactoprenyl diphosphate in the cytosol. (2E,6E)-farnesyl-diphosphate:isopentenyl-diphosphate cistransferase (adding 8 isopentenyl units) (EC 2.5.1.31), no gene assigned.